BiGGr 562_60468: Transport, Outer Membrane Porin (part 1 of 2)
Organism: Escherichia coli (genome 562.60468)
268 reactions and 9 genes.
The model file names no subsystems; reactions are grouped by the subsystem or pathway that their identifiers have in BiGG, VMH, KEGG or MetaCyc, so a group may be only a fragment of its pathway.

- meso-2,6-diaminopimelic acid dizwitterion [extracellular space] <=> meso-2,6-diaminopimelic acid dizwitterion [periplasm]. meso-2,6-Diaminoheptanedioate transport via diffusion (extracellular to periplasm), encoded by EJMNANGC_04413 or EJMNANGC_00828 or EJMNANGC_01346 or EJMNANGC_02188.
- trans-3-coumarate [extracellular space] <=> trans-3-coumarate [periplasm]. 3-hydroxycinnamic acid transport via diffusion (extracellular to periplasm), encoded by EJMNANGC_04413 or EJMNANGC_00828 or EJMNANGC_01346 or EJMNANGC_02188.
- 3-(3-hydroxyphenyl)propanoate [extracellular space] <=> 3-(3-hydroxyphenyl)propanoate [periplasm]. 3-(3-hydroxyphenyl)propionate transport via diffusion (extracellular to periplasm), encoded by EJMNANGC_00828 or EJMNANGC_01346 or EJMNANGC_02188 or EJMNANGC_04413.
- acetate [extracellular space] <=> acetate [periplasm]. Acetate transport via diffusion (extracellular to periplasm), encoded by EJMNANGC_04413 or EJMNANGC_00828 or EJMNANGC_01346 or EJMNANGC_02188.
- acetaldehyde [extracellular space] <=> acetaldehyde [periplasm]. acetaldehyde transport via diffusion (extracellular to periplasm), encoded by EJMNANGC_04413 or EJMNANGC_00828 or EJMNANGC_01346 or EJMNANGC_02188.
- N-acetyl-D-mannosamine [extracellular space] <=> N-acetyl-D-mannosamine [periplasm]. N-acetyl-D-mannosamine transport via diffusion (extracellular to periplasm), encoded by EJMNANGC_02188 or EJMNANGC_04413 or EJMNANGC_00828 or EJMNANGC_01346.
- L-glutamate(1-) [extracellular space] <=> L-glutamate(1-) [periplasm]. L-glutamate transport via diffusion (extracellular to periplasm), encoded by EJMNANGC_04413 or EJMNANGC_00828 or EJMNANGC_01346 or EJMNANGC_02188.
- glycine [extracellular space] <=> glycine [periplasm]. Glycine transport via diffusion (extracellular to periplasm), encoded by EJMNANGC_04413 or EJMNANGC_00828 or EJMNANGC_01346 or EJMNANGC_02188.
- D-glyceraldehyde [extracellular space] <=> D-glyceraldehyde [periplasm]. Glyceraldehyde transport via diffusion (extracellular to periplasm), encoded by EJMNANGC_04413 or EJMNANGC_00828 or EJMNANGC_01346 or EJMNANGC_02188.
- glycine betaine [extracellular space] <=> glycine betaine [periplasm]. Glycine betaine transport via diffusion (extracellular to periplasm), encoded by EJMNANGC_04413 or EJMNANGC_00828 or EJMNANGC_01346 or EJMNANGC_02188.
- glycerol [extracellular space] <=> glycerol [periplasm]. glycerol transport via diffusion (extracellular to periplasm), encoded by EJMNANGC_04413 or EJMNANGC_00828 or EJMNANGC_01346 or EJMNANGC_02188.
- sn-glycerol 3-phosphate(2-) [extracellular space] <=> sn-glycerol 3-phosphate(2-) [periplasm]. Glycerol-3-phosphate transport via diffusion (extracellular to periplasm), encoded by EJMNANGC_04413 or EJMNANGC_00828 or EJMNANGC_01346 or EJMNANGC_02188.
- glycolate [extracellular space] <=> glycolate [periplasm]. glycolate transport via diffusion (extracellular to periplasm), encoded by EJMNANGC_04413 or EJMNANGC_00828 or EJMNANGC_01346 or EJMNANGC_02188.
- GTP(4-) [extracellular space] <=> GTP(4-) [periplasm]. GTP transport via diffusion (extracellular to periplasm), encoded by EJMNANGC_01346 or EJMNANGC_02188 or EJMNANGC_04413 or EJMNANGC_00828.
- hydron [extracellular space] <=> hydron [periplasm]. proton transport via diffusion (extracellular to periplasm), encoded by EJMNANGC_04413 or EJMNANGC_00828 or EJMNANGC_01346 or EJMNANGC_02188.
- dihydrogen [extracellular space] <=> dihydrogen [periplasm]. hydrogen transport via diffusion (extracellular to periplasm), encoded by EJMNANGC_04413 or EJMNANGC_00828 or EJMNANGC_01346 or EJMNANGC_02188.
- H2O [extracellular space] <=> H2O [periplasm]. H2O transport via diffusion (extracellular to periplasm), encoded by EJMNANGC_03842 or EJMNANGC_01288 or EJMNANGC_00857 or EJMNANGC_02188 or EJMNANGC_04413 or EJMNANGC_01346 or EJMNANGC_00828.
- cadaverine(2+) [extracellular space] <=> cadaverine(2+) [periplasm]. 1,5-Diaminopentane transport via diffusion (extracellular to periplasm), encoded by EJMNANGC_04413 or EJMNANGC_00828 or EJMNANGC_01346 or EJMNANGC_02188.
- (S)-propane-1,2-diol [extracellular space] <=> (S)-propane-1,2-diol [periplasm]. (S)-Propane-1,2-diol transport via diffusion (extracellular to periplasm), encoded by EJMNANGC_04413 or EJMNANGC_00828 or EJMNANGC_01346 or EJMNANGC_02188.
- 2-dehydro-3-deoxy-D-gluconate [extracellular space] <=> 2-dehydro-3-deoxy-D-gluconate [periplasm]. 2-dehydro-3-deoxy-D-gluconate transport via diffusion (extracellular to periplasm), encoded by EJMNANGC_04413 or EJMNANGC_00828 or EJMNANGC_01346 or EJMNANGC_02188.
- aldehydo-D-galacturonate [extracellular space] <=> aldehydo-D-galacturonate [periplasm]. D-galacturonate transport via diffusion (extracellular to periplasm), encoded by EJMNANGC_04413 or EJMNANGC_00828 or EJMNANGC_01346 or EJMNANGC_02188.
- alpha-D-galactose [extracellular space] <=> alpha-D-galactose [periplasm]. D-galactose transport via diffusion (extracellular to periplasm), encoded by EJMNANGC_04413 or EJMNANGC_00828 or EJMNANGC_01346 or EJMNANGC_02188.
- galactarate(2-) [extracellular space] <=> galactarate(2-) [periplasm]. D-galactarte transport via diffusion (extracellular to periplasm), encoded by EJMNANGC_04413 or EJMNANGC_00828 or EJMNANGC_01346 or EJMNANGC_02188.
- D-galactonate [extracellular space] <=> D-galactonate [periplasm]. D-galactonate transport via diffusion (extracellular to periplasm), encoded by EJMNANGC_04413 or EJMNANGC_00828 or EJMNANGC_01346 or EJMNANGC_02188.
- galactitol [extracellular space] <=> galactitol [periplasm]. Galactitol transport via diffusion (extracellular to periplasm), encoded by EJMNANGC_04413 or EJMNANGC_00828 or EJMNANGC_01346 or EJMNANGC_02188.
- 2-ammonio-2-deoxy-D-glucopyranose [extracellular space] <=> 2-ammonio-2-deoxy-D-glucopyranose [periplasm]. D-glucosamine transport via diffusion (extracellular to periplasm), encoded by EJMNANGC_04413 or EJMNANGC_00828 or EJMNANGC_01346 or EJMNANGC_02188.
- 4-(trimethylammonio)butanoate [extracellular space] <=> 4-(trimethylammonio)butanoate [periplasm]. gamma-butyrobetaine transport via diffusion (extracellular to periplasm), encoded by EJMNANGC_04413 or EJMNANGC_00828 or EJMNANGC_01346 or EJMNANGC_02188.
- 3H-indole [extracellular space] <=> 3H-indole [periplasm]. Indole transport via diffusion (extracellular to periplasm), encoded by EJMNANGC_04413 or EJMNANGC_00828 or EJMNANGC_01346 or EJMNANGC_02188.
- (S)-lactate [extracellular space] <=> (S)-lactate [periplasm]. L-lactate transport via diffusion (extracellular to periplasm), encoded by EJMNANGC_00828 or EJMNANGC_01346 or EJMNANGC_02188 or EJMNANGC_04413.
- L-histidine zwitterion [extracellular space] <=> L-histidine zwitterion [periplasm]. L-histidine transport via diffusion (extracellular to periplasm), encoded by EJMNANGC_04413 or EJMNANGC_00828 or EJMNANGC_01346 or EJMNANGC_02188.
- hexanoate [extracellular space] <=> hexanoate [periplasm]. Hexanoate transport via diffusion (extracellular to periplasm), encoded by EJMNANGC_04413 or EJMNANGC_00828 or EJMNANGC_01346 or EJMNANGC_02188.
- hypoxanthine [extracellular space] <=> hypoxanthine [periplasm]. Hypoxanthine transport via diffusion (extracellular to periplasm), encoded by EJMNANGC_02188 or EJMNANGC_04413 or EJMNANGC_00828 or EJMNANGC_01346.
- L-idonate [extracellular space] <=> L-idonate [periplasm]. L-idonate transport via diffusion (extracellular to periplasm), encoded by EJMNANGC_04413 or EJMNANGC_00828 or EJMNANGC_01346 or EJMNANGC_02188.
- L-isoleucine zwitterion [extracellular space] <=> L-isoleucine zwitterion [periplasm]. L-isoleucine transport via diffusion (extracellular to periplasm), encoded by EJMNANGC_04413 or EJMNANGC_00828 or EJMNANGC_01346 or EJMNANGC_02188.
- myo-inositol [extracellular space] <=> myo-inositol [periplasm]. inositol transport via diffusion (extracellular to periplasm), encoded by EJMNANGC_04413 or EJMNANGC_00828 or EJMNANGC_01346 or EJMNANGC_02188.
- potassium(1+) [extracellular space] <=> potassium(1+) [periplasm]. potassium transport via diffusion (extracellular to periplasm), encoded by EJMNANGC_04413 or EJMNANGC_00828 or EJMNANGC_01346 or EJMNANGC_02188.
- D-glucarate(2-) [extracellular space] <=> D-glucarate(2-) [periplasm]. D-glucarate transport via diffusion (extracellular to periplasm), encoded by EJMNANGC_04413 or EJMNANGC_00828 or EJMNANGC_01346 or EJMNANGC_02188.
- D-gluconate [extracellular space] <=> D-gluconate [periplasm]. D-gluconate transport via diffusion (extracellular to periplasm), encoded by EJMNANGC_04413 or EJMNANGC_00828 or EJMNANGC_01346 or EJMNANGC_02188.
- D-glucopyranuronate [extracellular space] <=> D-glucopyranuronate [periplasm]. D-glucuronat transport via diffusion (extracellular to periplasm), encoded by EJMNANGC_04413 or EJMNANGC_00828 or EJMNANGC_01346 or EJMNANGC_02188.
- L-glutamine [extracellular space] <=> L-glutamine [periplasm]. L-glutamine transport via diffusion (extracellular to periplasm), encoded by EJMNANGC_00828 or EJMNANGC_01346 or EJMNANGC_02188 or EJMNANGC_04413.
- dioxygen [extracellular space] <=> dioxygen [periplasm]. oxygen transport via diffusion (extracellular to periplasm), encoded by EJMNANGC_04413 or EJMNANGC_00828 or EJMNANGC_01346 or EJMNANGC_02188.
- octanoate [extracellular space] <=> octanoate [periplasm]. Octanoate transport via diffusion (extracellular to periplasm), encoded by EJMNANGC_04413 or EJMNANGC_00828 or EJMNANGC_01346 or EJMNANGC_02188.
- (R)-lactate [extracellular space] <=> (R)-lactate [periplasm]. D-lactate transport via diffusion (extracellular to periplasm), encoded by EJMNANGC_04413 or EJMNANGC_00828 or EJMNANGC_01346 or EJMNANGC_02188.
- L-ornithinium(1+) [extracellular space] <=> L-ornithinium(1+) [periplasm]. ornithine transport via diffusion (extracellular to periplasm), encoded by EJMNANGC_04413 or EJMNANGC_00828 or EJMNANGC_01346 or EJMNANGC_02188.
- fructosyllysine(1+) [extracellular space] <=> fructosyllysine(1+) [periplasm]. fructoselysine transporter via diffusion (extracellular), encoded by EJMNANGC_04413 or EJMNANGC_00828 or EJMNANGC_01346 or EJMNANGC_02188.
- D-glucopyranose [extracellular space] => D-glucopyranose [periplasm]. glucose transport via diffusion (extracellular to periplasm), encoded by EJMNANGC_04007.
- L-aspartate(1-) [extracellular space] <=> L-aspartate(1-) [periplasm]. L-aspartate transport via diffusion (extracellular to periplasm), encoded by EJMNANGC_04413 or EJMNANGC_00828 or EJMNANGC_01346 or EJMNANGC_02188.
- L-phenylalanine zwitterion [extracellular space] <=> L-phenylalanine zwitterion [periplasm]. L-phenylalanine transport via diffusion (extracellular to periplasm), encoded by EJMNANGC_04413 or EJMNANGC_00828 or EJMNANGC_01346 or EJMNANGC_02188.
- phosphate [extracellular space] <=> phosphate [periplasm]. phosphate transport via diffusion (extracellular to periplasm), encoded by EJMNANGC_04413 or EJMNANGC_00828 or EJMNANGC_01346 or EJMNANGC_02188.
- L-rhamnopyranose [extracellular space] <=> L-rhamnopyranose [periplasm]. L-rhamnose transport via diffusion (extracellular to periplasm), encoded by EJMNANGC_04413 or EJMNANGC_02188 or EJMNANGC_00828 or EJMNANGC_01346.
- lactose [extracellular space] <=> lactose [periplasm]. Lactose transport via diffusion (extracellular to periplasm), encoded by EJMNANGC_04413 or EJMNANGC_00828 or EJMNANGC_01346 or EJMNANGC_02188.
- L-leucine zwitterion [extracellular space] <=> L-leucine zwitterion [periplasm]. L-leucine transport via diffusion (extracellular to periplasm), encoded by EJMNANGC_04413 or EJMNANGC_00828 or EJMNANGC_01346 or EJMNANGC_02188.
- L-lysinium(1+) [extracellular space] <=> L-lysinium(1+) [periplasm]. L-lysine transport via diffusion (extracellular to periplasm), encoded by EJMNANGC_04413 or EJMNANGC_00828 or EJMNANGC_01346 or EJMNANGC_02188.
- L-lyxopyranose [extracellular space] <=> L-lyxopyranose [periplasm]. L-Lyxose transport via diffusion (extracellular to periplasm), encoded by EJMNANGC_04413 or EJMNANGC_00828 or EJMNANGC_01346 or EJMNANGC_02188.
- D-mannopyranose [extracellular space] <=> D-mannopyranose [periplasm]. D-mannose transport via diffusion (extracellular to periplasm), encoded by EJMNANGC_04413 or EJMNANGC_00828 or EJMNANGC_01346 or EJMNANGC_02188.
- alpha-D-mannose 6-phosphate(2-) [extracellular space] <=> alpha-D-mannose 6-phosphate(2-) [periplasm]. Mannose 6-phosphate transport via diffusion (extracellular to periplasm), encoded by EJMNANGC_02188 or EJMNANGC_04413 or EJMNANGC_00828 or EJMNANGC_01346.
- melibiose [extracellular space] <=> melibiose [periplasm]. melibiose transport via diffusion (extracellular to periplasm), encoded by EJMNANGC_04413 or EJMNANGC_00828 or EJMNANGC_01346 or EJMNANGC_02188.
- dimethyl sulfoxide [extracellular space] <=> dimethyl sulfoxide [periplasm]. Dimethyl sulfoxide transport via diffusion (extracellular to periplasm), encoded by EJMNANGC_04413 or EJMNANGC_00828 or EJMNANGC_01346 or EJMNANGC_02188.
- beta-D-fructofuranose [extracellular space] <=> beta-D-fructofuranose [periplasm]. D-fructose transport via diffusion (extracellular to periplasm), encoded by EJMNANGC_04413 or EJMNANGC_00828 or EJMNANGC_01346 or EJMNANGC_02188.
- alpha-L-fucose [extracellular space] <=> alpha-L-fucose [periplasm]. L-fucose transport via diffusion (extracellular to periplasm), encoded by EJMNANGC_04413 or EJMNANGC_00828 or EJMNANGC_01346 or EJMNANGC_02188.
- fumarate(2-) [extracellular space] <=> fumarate(2-) [periplasm]. Fumarate transport via diffusion (extracellular to periplasm), encoded by EJMNANGC_04413 or EJMNANGC_00828 or EJMNANGC_01346 or EJMNANGC_02188.
- iron(2+) [extracellular space] <=> iron(2+) [periplasm]. iron (II) transport via diffusion (extracellular to periplasm), encoded by EJMNANGC_01346 or EJMNANGC_02188 or EJMNANGC_04413 or EJMNANGC_00828.
- NMN(-) [extracellular space] <=> NMN(-) [periplasm]. NMN transport via diffusion (extracellular to periplasm), encoded by EJMNANGC_04413 or EJMNANGC_00828 or EJMNANGC_01346 or EJMNANGC_02188.
- nitrite [extracellular space] <=> nitrite [periplasm]. nitrite transport via diffusion (extracellular to periplasm), encoded by EJMNANGC_04413 or EJMNANGC_00828 or EJMNANGC_01346 or EJMNANGC_02188.
- 2',3'-cyclic AMP(1-) [extracellular space] <=> 2',3'-cyclic AMP(1-) [periplasm]. 23cAMP transport via diffusion (extracellular to periplasm), encoded by EJMNANGC_04413 or EJMNANGC_00828 or EJMNANGC_01346 or EJMNANGC_02188.
- 2',3'-cyclic CMP(1-) [extracellular space] <=> 2',3'-cyclic CMP(1-) [periplasm]. 23cCMP transport via diffusion (extracellular to periplasm), encoded by EJMNANGC_04413 or EJMNANGC_00828 or EJMNANGC_01346 or EJMNANGC_02188.
- 2',3'-cyclic UMP(1-) [extracellular space] <=> 2',3'-cyclic UMP(1-) [periplasm]. 23cUMP transport via diffusion (extracellular to periplasm), encoded by EJMNANGC_04413 or EJMNANGC_00828 or EJMNANGC_01346 or EJMNANGC_02188.
- 2',3'-cyclic GMP(1-) [extracellular space] <=> 2',3'-cyclic GMP(1-) [periplasm]. 23cGMP transport via diffusion (extracellular to periplasm), encoded by EJMNANGC_04413 or EJMNANGC_00828 or EJMNANGC_01346 or EJMNANGC_02188.
- 3'-AMP(2-) [extracellular space] <=> 3'-AMP(2-) [periplasm]. 3AMP transport via diffusion (extracellular to periplasm), encoded by EJMNANGC_04413 or EJMNANGC_00828 or EJMNANGC_01346 or EJMNANGC_02188.
- 3'-CMP(2-) [extracellular space] <=> 3'-CMP(2-) [periplasm]. 3CMP transport via diffusion (extracellular to periplasm), encoded by EJMNANGC_04413 or EJMNANGC_00828 or EJMNANGC_01346 or EJMNANGC_02188.
- GDP(3-) [extracellular space] <=> GDP(3-) [periplasm]. GDP transport via diffusion (extracellular to periplasm), encoded by EJMNANGC_00828 or EJMNANGC_01346 or EJMNANGC_02188 or EJMNANGC_04413.
- trimethylammonium [extracellular space] <=> trimethylammonium [periplasm]. Trimethylamine transport via diffusion (extracellular to periplasm), encoded by EJMNANGC_04413 or EJMNANGC_00828 or EJMNANGC_01346 or EJMNANGC_02188.
- trimethylamine N-oxide [extracellular space] <=> trimethylamine N-oxide [periplasm]. Trimethylamine N-oxide transport via diffusion (extracellular to periplasm), encoded by EJMNANGC_04413 or EJMNANGC_00828 or EJMNANGC_01346 or EJMNANGC_02188.
- alpha,alpha-trehalose [extracellular space] <=> alpha,alpha-trehalose [periplasm]. trehalose transport via diffusion (extracellular to periplasm), encoded by EJMNANGC_04413 or EJMNANGC_00828 or EJMNANGC_01346 or EJMNANGC_02188.
- L-tryptophan zwitterion [extracellular space] <=> L-tryptophan zwitterion [periplasm]. L-tryptophan transport via diffusion (extracellular to periplasm), encoded by EJMNANGC_04413 or EJMNANGC_00828 or EJMNANGC_01346 or EJMNANGC_02188.
- (R)-pantothenate [extracellular space] <=> (R)-pantothenate [periplasm]. Pantothenate transport via diffusion (extracellular to periplasm), encoded by EJMNANGC_04413 or EJMNANGC_00828 or EJMNANGC_01346 or EJMNANGC_02188.
- L-tyrosine [extracellular space] <=> L-tyrosine [periplasm]. L-tyrosine transport via diffusion (extracellular to periplasm), encoded by EJMNANGC_04413 or EJMNANGC_00828 or EJMNANGC_01346 or EJMNANGC_02188.
- uracil [extracellular space] <=> uracil [periplasm]. uracil transport via diffusion (extracellular to periplasm), encoded by EJMNANGC_04413 or EJMNANGC_00828 or EJMNANGC_01346 or EJMNANGC_02188.
- carbamimidic acid [extracellular space] <=> carbamimidic acid [periplasm]. Urea transport via diffusion (extracellular to periplasm), encoded by EJMNANGC_04413 or EJMNANGC_00828 or EJMNANGC_01346 or EJMNANGC_02188.
- ethanesulfonate [extracellular space] <=> ethanesulfonate [periplasm]. ethanesulfonate transport via diffusion (extracellular to periplasm), encoded by EJMNANGC_04413 or EJMNANGC_00828 or EJMNANGC_01346 or EJMNANGC_02188.
- butane-1-sulfonate [extracellular space] <=> butane-1-sulfonate [periplasm]. butanesulfonate transport via diffusion (extracellular to periplasm), encoded by EJMNANGC_04413 or EJMNANGC_00828 or EJMNANGC_01346 or EJMNANGC_02188.
- (R)-lipoic acid [extracellular space] <=> (R)-lipoic acid [periplasm]. lipoate transport via diffusion (extracellular to periplasm), encoded by EJMNANGC_01346 or EJMNANGC_02188 or EJMNANGC_00828 or EJMNANGC_04413.
- L-valine zwitterion [extracellular space] <=> L-valine zwitterion [periplasm]. L-valine transport via diffusion (extracellular to periplasm), encoded by EJMNANGC_04413 or EJMNANGC_00828 or EJMNANGC_01346 or EJMNANGC_02188.
- 7H-xanthine [extracellular space] <=> 7H-xanthine [periplasm]. xanthine transport via diffusion (extracellular to periplasm), encoded by EJMNANGC_04413 or EJMNANGC_00828 or EJMNANGC_01346 or EJMNANGC_02188.
- D-xylopyranose [extracellular space] <=> D-xylopyranose [periplasm]. D-xylose transport via diffusion (extracellular to periplasm), encoded by EJMNANGC_04413 or EJMNANGC_00828 or EJMNANGC_01346 or EJMNANGC_02188.
- 3-phenylpropionate [extracellular space] <=> 3-phenylpropionate [periplasm]. 3-phenylpropionate transport via diffusion (extracellular to periplasm), encoded by EJMNANGC_04413 or EJMNANGC_00828 or EJMNANGC_01346 or EJMNANGC_02188.
- gamma-aminobutyric acid [extracellular space] <=> gamma-aminobutyric acid [periplasm]. 4-aminobutyrate transport via diffusion (extracellular to periplasm), encoded by EJMNANGC_04413 or EJMNANGC_00828 or EJMNANGC_01346 or EJMNANGC_02188.
- hydrogenphosphite [extracellular space] <=> hydrogenphosphite [periplasm]. Phosphonate transport via diffusion (extracellular to periplasm), encoded by EJMNANGC_04413 or EJMNANGC_00828 or EJMNANGC_01346 or EJMNANGC_02188.
- beta-D-galactose [extracellular space] <=> beta-D-galactose [periplasm]. beta D-galactose transport via diffusion (extracellular to periplasm), encoded by EJMNANGC_02188 or EJMNANGC_04413 or EJMNANGC_00828 or EJMNANGC_01346.
- 1,4-butanediammonium [extracellular space] <=> 1,4-butanediammonium [periplasm]. putrescine transport via diffusion (extracellular to periplasm), encoded by EJMNANGC_04413 or EJMNANGC_00828 or EJMNANGC_01346 or EJMNANGC_02188.
- pyruvate [extracellular space] <=> pyruvate [periplasm]. pyruvate transport via diffusion (extracellular to periplasm), encoded by EJMNANGC_04413 or EJMNANGC_00828 or EJMNANGC_01346 or EJMNANGC_02188.
- sulfonatoacetate [extracellular space] <=> sulfonatoacetate [periplasm]. sulfoaceate transport via diffusion (extracellular to periplasm), encoded by EJMNANGC_01346 or EJMNANGC_02188 or EJMNANGC_04413 or EJMNANGC_00828.
- D-serine [extracellular space] <=> D-serine [periplasm]. D-serine transport via diffusion (extracellular to periplasm), encoded by EJMNANGC_04413 or EJMNANGC_00828 or EJMNANGC_01346 or EJMNANGC_02188.
- L-serine [extracellular space] <=> L-serine [periplasm]. L-serine transport via diffusion (extracellular to periplasm), encoded by EJMNANGC_04413 or EJMNANGC_00828 or EJMNANGC_01346 or EJMNANGC_02188.
- nitric oxide [extracellular space] <=> nitric oxide [periplasm]. nitric oxide transport via diffusion (extracellular to periplasm), encoded by EJMNANGC_04413 or EJMNANGC_00828 or EJMNANGC_01346 or EJMNANGC_02188.
- dinitrogen oxide [extracellular space] <=> dinitrogen oxide [periplasm]. nitrious oxide transport via diffusion (extracellular to periplasm), encoded by EJMNANGC_04413 or EJMNANGC_00828 or EJMNANGC_01346 or EJMNANGC_02188.
- 2-phenylethanaminium [extracellular space] <=> 2-phenylethanaminium [periplasm]. phenethylamine transport via diffusion (extracellular to periplasm), encoded by EJMNANGC_04413 or EJMNANGC_00828 or EJMNANGC_01346 or EJMNANGC_02188.
- phenylacetaldehyde [extracellular space] <=> phenylacetaldehyde [periplasm]. phenethylacetaldehyde transport via diffusion (extracellular to periplasm), encoded by EJMNANGC_04413 or EJMNANGC_00828 or EJMNANGC_01346 or EJMNANGC_02188.
- N-acetyl-alpha-D-galactosamine 1-phosphate(2-) [extracellular space] <=> N-acetyl-alpha-D-galactosamine 1-phosphate(2-) [periplasm]. N-acetyl-D-galactosamine 1-phosphate transport via diffusion (extracellular to periplasm), encoded by EJMNANGC_04413 or EJMNANGC_00828 or EJMNANGC_01346 or EJMNANGC_02188.
- N-acetyl-alpha-D-galactosamine [extracellular space] <=> N-acetyl-alpha-D-galactosamine [periplasm]. N-acetyl-D-galactosamine transport via diffusion (extracellular to periplasm), encoded by EJMNANGC_04413 or EJMNANGC_00828 or EJMNANGC_01346 or EJMNANGC_02188.
- 1-phosphonato-alpha-D-glucuronate(3-) [extracellular space] <=> 1-phosphonato-alpha-D-glucuronate(3-) [periplasm]. D-glucuronate 1-phosphate transport via diffusion (extracellular to periplasm), encoded by EJMNANGC_04413 or EJMNANGC_00828 or EJMNANGC_01346 or EJMNANGC_02188.
- UDP-alpha-D-glucuronate(3-) [extracellular space] <=> UDP-alpha-D-glucuronate(3-) [periplasm]. UDP-D-glucuronate transport via diffusion (extracellular to periplasm), encoded by EJMNANGC_04413 or EJMNANGC_00828 or EJMNANGC_01346 or EJMNANGC_02188.
- isethionate [extracellular space] <=> isethionate [periplasm]. isethionate transport via diffusion (extracellular to periplasm), encoded by EJMNANGC_04413 or EJMNANGC_00828 or EJMNANGC_01346 or EJMNANGC_02188.
- UDP-alpha-D-glucose(2-) [extracellular space] <=> UDP-alpha-D-glucose(2-) [periplasm]. UDPglucose transport via diffusion (extracellular to periplasm), encoded by EJMNANGC_04413 or EJMNANGC_00828 or EJMNANGC_01346 or EJMNANGC_02188.
- UDP-alpha-D-galactose(2-) [extracellular space] <=> UDP-alpha-D-galactose(2-) [periplasm]. UDPgalactose transport via diffusion (extracellular to periplasm), encoded by EJMNANGC_00828 or EJMNANGC_01346 or EJMNANGC_02188 or EJMNANGC_04413.
- N-acetyl-alpha-D-glucosamine 1-phosphate(2-) [extracellular space] <=> N-acetyl-alpha-D-glucosamine 1-phosphate(2-) [periplasm]. N-acetyl-D-glucosamine 1-phosphate transport via diffusion (extracellular to periplasm), encoded by EJMNANGC_04413 or EJMNANGC_00828 or EJMNANGC_01346 or EJMNANGC_02188.
- UDP-N-acetyl-alpha-D-glucosamine(2-) [extracellular space] <=> UDP-N-acetyl-alpha-D-glucosamine(2-) [periplasm]. UDP-N-acetyl-D-glucosamine transport via diffusion (extracellular to periplasm), encoded by EJMNANGC_04413 or EJMNANGC_00828 or EJMNANGC_01346 or EJMNANGC_02188.
- UDP-N-acetyl-alpha-D-galactosamine(2-) [extracellular space] <=> UDP-N-acetyl-alpha-D-galactosamine(2-) [periplasm]. UDP-N-acetyl-D-galactosamine transport via diffusion (extracellular to periplasm), encoded by EJMNANGC_04413 or EJMNANGC_00828 or EJMNANGC_01346 or EJMNANGC_02188.
- hydrogen cyanide [extracellular space] <=> hydrogen cyanide [periplasm]. Cyanide transport via diffusion (extracellular to periplasm), encoded by EJMNANGC_04413 or EJMNANGC_00828 or EJMNANGC_01346 or EJMNANGC_02188.
- sulfite [extracellular space] <=> sulfite [periplasm]. sulfite transport via diffusion (extracellular to periplasm), encoded by EJMNANGC_04413 or EJMNANGC_00828 or EJMNANGC_01346 or EJMNANGC_02188.
- thiocyanate [extracellular space] <=> thiocyanate [periplasm]. Thiocyanate transport via diffusion (extracellular to periplasm), encoded by EJMNANGC_04413 or EJMNANGC_00828 or EJMNANGC_01346 or EJMNANGC_02188.
- L-methionine (S)-S-oxide [extracellular space] <=> L-methionine (S)-S-oxide [periplasm]. L-methionine S-oxide diffusion (extracellular), encoded by EJMNANGC_04413 or EJMNANGC_00828 or EJMNANGC_01346 or EJMNANGC_02188.
- L-methionine (R)-S-oxide [extracellular space] <=> L-methionine (R)-S-oxide [periplasm]. L-methionine R-oxide diffusion (extracellular), encoded by EJMNANGC_04413 or EJMNANGC_00828 or EJMNANGC_01346 or EJMNANGC_02188.
- 3'-UMP(2-) [extracellular space] <=> 3'-UMP(2-) [periplasm]. 3UMP transport via diffusion (extracellular to periplasm), encoded by EJMNANGC_04413 or EJMNANGC_00828 or EJMNANGC_01346 or EJMNANGC_02188.
- methanesulfonate [extracellular space] <=> methanesulfonate [periplasm]. methanesulfonate transport via diffusion (extracellular to periplasm), encoded by EJMNANGC_04413 or EJMNANGC_00828 or EJMNANGC_01346 or EJMNANGC_02188.
- guanosine 3'-monophosphate(2-) [extracellular space] <=> guanosine 3'-monophosphate(2-) [periplasm]. 3GMP transport via diffusion (extracellular to periplasm), encoded by EJMNANGC_04413 or EJMNANGC_00828 or EJMNANGC_01346 or EJMNANGC_02188.
- sulfate [extracellular space] <=> sulfate [periplasm]. sulfate transport via diffusion (extracellular to periplasm), encoded by EJMNANGC_04413 or EJMNANGC_00828 or EJMNANGC_01346 or EJMNANGC_02188.
- dopaminium(1+) [extracellular space] <=> dopaminium(1+) [periplasm]. dopamine transport via diffusion (extracellular to periplasm), encoded by EJMNANGC_04413 or EJMNANGC_00828 or EJMNANGC_01346 or EJMNANGC_02188.
- (4-hydroxyphenyl)acetaldehyde [extracellular space] <=> (4-hydroxyphenyl)acetaldehyde [periplasm]. 4-hydroxyphenylacetaldehyde transport via diffusion (extracellular to periplasm), encoded by EJMNANGC_04413 or EJMNANGC_00828 or EJMNANGC_01346 or EJMNANGC_02188.
- spermidine(3+) [extracellular space] <=> spermidine(3+) [periplasm]. spermidine transport via diffusion (extracellular to periplasm), encoded by EJMNANGC_02188 or EJMNANGC_04413 or EJMNANGC_00828 or EJMNANGC_01346.
- ethanolaminium(1+) [extracellular space] <=> ethanolaminium(1+) [periplasm]. ethanolamine transport via diffusion (extracellular), encoded by EJMNANGC_04413 or EJMNANGC_00828 or EJMNANGC_01346 or EJMNANGC_02188.
- sn-glycero-3-phosphoserine(1-) [extracellular space] <=> sn-glycero-3-phosphoserine(1-) [periplasm]. glycerophosphserine transport via diffusion (extracellular to periplasm), encoded by EJMNANGC_04413 or EJMNANGC_00828 or EJMNANGC_01346 or EJMNANGC_02188.
- succinate(2-) [extracellular space] <=> succinate(2-) [periplasm]. succinate transport via diffusion (extracellular to periplasm), encoded by EJMNANGC_04413 or EJMNANGC_00828 or EJMNANGC_01346 or EJMNANGC_02188.
- sucrose [extracellular space] <=> sucrose [periplasm]. sucrose transport transport via diffusion (extracellular to periplasm), encoded by EJMNANGC_04413 or EJMNANGC_00828 or EJMNANGC_01346 or EJMNANGC_02188.
- glycerol 2-phosphate(2-) [extracellular space] <=> glycerol 2-phosphate(2-) [periplasm]. Glycerol-2-phosphate transport via diffusion (extracellular to periplasm), encoded by EJMNANGC_04413 or EJMNANGC_00828 or EJMNANGC_01346 or EJMNANGC_02188.
- O-phosphonato-L-serine(2-) [extracellular space] <=> O-phosphonato-L-serine(2-) [periplasm]. phospho-L-serine transport via diffusion (extracellular to periplasm), encoded by EJMNANGC_04413 or EJMNANGC_00828 or EJMNANGC_01346 or EJMNANGC_02188.
- L-tartrate(2-) [extracellular space] <=> L-tartrate(2-) [periplasm]. Tartrate transport via diffusion (extracellular to periplasm), encoded by EJMNANGC_04413 or EJMNANGC_00828 or EJMNANGC_01346 or EJMNANGC_02188.
- D-ribofuranose 5-phosphate(2-) [extracellular space] <=> D-ribofuranose 5-phosphate(2-) [periplasm]. Ribose 5-phosphate transport via diffusion (extracellular to periplasm), encoded by EJMNANGC_04413 or EJMNANGC_00828 or EJMNANGC_01346 or EJMNANGC_02188.
- O-phosphonato-L-threonine(2-) [extracellular space] <=> O-phosphonato-L-threonine(2-) [periplasm]. phospho-L-threonine transport via diffusion (extracellular to periplasm), encoded by EJMNANGC_04413 or EJMNANGC_00828 or EJMNANGC_01346 or EJMNANGC_02188.
- O(4)-phosphonatotyrosine(2-) [extracellular space] <=> O(4)-phosphonatotyrosine(2-) [periplasm]. phopho-L-tyrosine transport via diffusion (extracellular to periplasm), encoded by EJMNANGC_04413 or EJMNANGC_00828 or EJMNANGC_01346 or EJMNANGC_02188.
- taurine [extracellular space] <=> taurine [periplasm]. taurine transport via diffusion (extracellular to periplasm), encoded by EJMNANGC_04413 or EJMNANGC_00828 or EJMNANGC_01346 or EJMNANGC_02188.
- L-threonine zwitterion [extracellular space] <=> L-threonine zwitterion [periplasm]. L-threonine transport via diffusion (extracellular to periplasm), encoded by EJMNANGC_04413 or EJMNANGC_00828 or EJMNANGC_01346 or EJMNANGC_02188.
- thymidine [extracellular space] <=> thymidine [periplasm]. thymidine transport via diffusion (extracellular to periplasm), encoded by EJMNANGC_04413 or EJMNANGC_00828 or EJMNANGC_01346 or EJMNANGC_02188.
- citrate(3-) [extracellular space] <=> citrate(3-) [periplasm]. citrate transport via diffusion (extracellular to periplasm), encoded by EJMNANGC_04413 or EJMNANGC_00828 or EJMNANGC_01346 or EJMNANGC_02188.